One subsystem of KBase model GCF_000226565.1, a genome-scale metabolic model of Brumicola nitratireducens FR1064: 3 reactions and 7 genes.
The model file names no subsystems; reactions are grouped by the subsystem or pathway that their identifiers have in BiGG, VMH, KEGG or MetaCyc, so a group may be only a fragment of its pathway.

reaction | equation | compartment | EC | gene rule | PMID
ATP:glycerol 3-phosphotransferase | ATP + Glycerol <-> ADP + H+ + Glycerol-3-phosphate | cytosol | 2.7.1.30 | GNIT_RS06450 | -
Glycerol:NAD+ oxidoreductase | NAD + Glycerol <-> NADH + H+ + D-Glyceraldehyde | cytosol | 1.1.1.-, 1.1.1.1, 1.1.1.21 | GNIT_RS17105 and GNIT_RS06195 and GNIT_RS15410 and GNIT_RS16065 | -
D-Glyceraldehyde:NAD+ oxidoreductase | H2O + NAD + D-Glyceraldehyde -> NADH + 2 H+ + Glycerate | cytosol | 1.2.1.3 | GNIT_RS02995 and GNIT_RS16105 | -

Genes: GNIT_RS06450, GNIT_RS17105, GNIT_RS06195, GNIT_RS15410, GNIT_RS16065, GNIT_RS02995, GNIT_RS16105

Subsystem: Glycerolipid metabolism